De Novo Triacylglycerol Biosynthesis TG(a-25:0/a-25:0/a-13:0) (SMP0039241, PW040145)

Organism: Homo sapiens
Category: Metabolic

Description:
A triglyceride (TG, triacylglycerol, TAG, or triacylglyceride) is an ester derived from glycerol and three fatty acids. Triglycerides are the main constituents of body fat in humans and other animals, as well as vegetable fat. They are also present in the blood to enable the bidirectional transference of adipose fat and blood glucose from the liver, and are a major component of human skin oils. (Wikipedia) De novo biosynthesis of triglycerides is also known as the phosphatidic acid pathway, and it is mainly associated with the liver and adipose tissue. All membrane-localized enzymes are coloured dark green in the image. First, dihydroxyacetone phosphate (or glycerone phosphate) from glycolysis is used by the cytosolic enzyme glycerol-3-phosphate dehydrogenase [NAD(+)] to synthesize sn-glycerol 3-phosphate. Second, the mitochondrial outer membrane enzyme glycerol-3-phosphate acyltransferase esterifies an acyl-group to the sn-1 position of sn-glycerol 3-phosphate to form 1-acyl-sn-glycerol 3-phosphate (lysophosphatidic acid or LPA). The next three steps are localized to the endoplasmic reticulum membrane. The enzyme 1-acyl-sn-glycerol-3-phosphate acyltransferase converts LPA into phosphatidic acid (1,2-diacyl-sn-glycerol 3-phosphate) by esterifying an acyl-group to the sn-2 position of the glycerol backbone. Next, magnesium-dependent phosphatidate phosphatase catalyzes the conversion of phosphatidic acid into diacylglycerol. Last, the enzyme diacylglycerol O-acyltransferase synthesizes triacylglycerol from diacylglycerol and a fatty acyl-CoA.

Proteins:
Glycerol-3-phosphate acyltransferase 1, mitochondrial (GPAM, Q9HCL2); Glycerol-3-phosphate dehydrogenase [NAD(+)], cytoplasmic (GPD1, P21695); 1-acyl-sn-glycerol-3-phosphate acyltransferase alpha (AGPAT1, Q99943); Diacylglycerol O-acyltransferase 1 (DGAT1, O75907); Phosphatidate phosphatase LPIN1 (LPIN1, Q14693)

Metabolites:
Anteisopentacosanoyl-CoA; Anteisotridecanoyl-CoA; Coenzyme A; DG(a-25:0/a-25:0/0:0); Dihydroxyacetone phosphate; Glycerol 3-phosphate; Hydrogen Ion; LPA(a-25:0/0:0); NAD; NADH; PA(a-25:0/a-25:0); Phosphate; TG(a-25:0/a-25:0/a-13:0); Water

Steps:
1. NADH + Dihydroxyacetone phosphate + Hydrogen Ion => NAD + Glycerol 3-phosphate; catalyst: Glycerol-3-phosphate dehydrogenase [NAD(+)], cytoplasmic (GPD1)
2. Anteisopentacosanoyl-CoA + Glycerol 3-phosphate => Coenzyme A + LPA(a-25:0/0:0); catalyst: Glycerol-3-phosphate acyltransferase 1, mitochondrial (GPAM)
3. LPA(a-25:0/0:0) + Anteisopentacosanoyl-CoA => Coenzyme A + PA(a-25:0/a-25:0); catalyst: 1-acyl-sn-glycerol-3-phosphate acyltransferase alpha (AGPAT1)
4. Water + PA(a-25:0/a-25:0) => DG(a-25:0/a-25:0/0:0) + Phosphate; catalyst: Phosphatidate phosphatase LPIN1 (LPIN1)
5. DG(a-25:0/a-25:0/0:0) + Anteisotridecanoyl-CoA => Coenzyme A + TG(a-25:0/a-25:0/a-13:0); catalyst: Diacylglycerol O-acyltransferase 1 (DGAT1)

Linked pathways:
Glycolysis via Dihydroxyacetone phosphate

References:
PMID 18238778, PMID 21873652, PMID 16214399, PMID 8944226, PMID 24549054, PMID 7772607, PMID 14702039, PMID 17974005